A KEGG organism pathway
Organism: Bacillus cereus B4264 (Prokaryotes > Bacteria > Bacilli > Bacillus)
Projected from a reference pathway through KEGG orthologs, so not all of it need apply to this organism.

[Reaction sequence 1]
1) D-Fructose 6-phosphate => D-Glucosamine 6-phosphate. L-Glutamine + D-Fructose 6-phosphate <=> L-Glutamate + D-Glucosamine 6-phosphate (R00768, EC 2.6.1.16). Catalysed by glutamine---fructose-6-phosphate transaminase (isomerizing): glmS (BCB4264_A0191).
2) D-Glucosamine 6-phosphate <=> alpha-D-Glucosamine 1-phosphate. alpha-D-Glucosamine 1-phosphate <=> D-Glucosamine 6-phosphate (R02060, EC 5.4.2.10). Catalysed by phosphoglucosamine mutase: glmM (BCB4264_A0189).
3) alpha-D-Glucosamine 1-phosphate => N-Acetyl-alpha-D-glucosamine 1-phosphate. Acetyl-CoA + alpha-D-Glucosamine 1-phosphate <=> CoA + N-Acetyl-alpha-D-glucosamine 1-phosphate (R05332, EC 2.3.1.157). Catalysed by bifunctional UDP-N-acetylglucosamine pyrophosphorylase / glucosamine-1-phosphate N-acetyltransferase: gcaD (BCB4264_A0054).
4) N-Acetyl-alpha-D-glucosamine 1-phosphate => UDP-N-acetyl-alpha-D-glucosamine. UTP + N-Acetyl-alpha-D-glucosamine 1-phosphate <=> Diphosphate + UDP-N-acetyl-alpha-D-glucosamine (R00416, EC 2.7.7.23). Catalysed by bifunctional UDP-N-acetylglucosamine pyrophosphorylase / glucosamine-1-phosphate N-acetyltransferase: gcaD.
5) UDP-N-acetyl-alpha-D-glucosamine => UDP-N-acetyl-3-(1-carboxyvinyl)-D-glucosamine. Phosphoenolpyruvate + UDP-N-acetyl-alpha-D-glucosamine <=> UDP-N-acetyl-3-(1-carboxyvinyl)-D-glucosamine + Orthophosphate (R00660, EC 2.5.1.7). Catalysed by UDP-N-acetylglucosamine 1-carboxyvinyltransferase: murA2 (BCB4264_A5457), murA1 (BCB4264_A5408).
6) UDP-N-acetyl-3-(1-carboxyvinyl)-D-glucosamine => UDP-N-acetylmuramate. UDP-N-acetylmuramate + NAD+ <=> UDP-N-acetyl-3-(1-carboxyvinyl)-D-glucosamine + NADH + H+ (R03191, EC 1.3.1.98). Catalysed by UDP-N-acetylmuramate dehydrogenase: murB1 (BCB4264_A4010), murB2 (BCB4264_A5216). Alternatively: UDP-N-acetylmuramate + NADP+ <=> UDP-N-acetyl-3-(1-carboxyvinyl)-D-glucosamine + NADPH + H+ (R03192, EC 1.3.1.98). Catalysed by UDP-N-acetylmuramate dehydrogenase: murB1, murB2.

[Reaction sequence 2]
1) alpha-D-Glucose => alpha-D-Glucose 6-phosphate. ATP + alpha-D-Glucose <=> ADP + alpha-D-Glucose 6-phosphate (R01786, EC 2.7.1.2). Catalysed by glucokinase: glcK (BCB4264_A4377).
2) alpha-D-Glucose 6-phosphate <=> D-Glucose 1-phosphate. D-Glucose 1-phosphate <=> alpha-D-Glucose 6-phosphate (R00959, EC 5.4.2.2). Catalysed by phosphoglucomutase: BCB4264_A5051.
3) D-Glucose 1-phosphate <=> UDP-glucose. UTP + D-Glucose 1-phosphate <=> Diphosphate + UDP-glucose (R00289, EC 2.7.7.9). Catalysed by UTP--glucose-1-phosphate uridylyltransferase: gtaB (BCB4264_A5050).

[Reaction sequence 3 (genes listed for only part of it)]
1) UDP-glucose => UDP-glucuronate. UDP-glucose + H2O + 2 NAD+ <=> UDP-glucuronate + 2 NADH + 2 H+ (R00286, EC 1.1.1.22). Catalysed by UDPglucose 6-dehydrogenase: ugd (BCB4264_A5321).
2) UDP-glucuronate => UDP-D-xylose. UDP-glucuronate <=> UDP-D-xylose + CO2 (R01384, EC 4.1.1.35). Catalysed by UDP-glucuronate decarboxylase: BCB4264_A3376.
3) UDP-D-xylose <=> UDP-L-arabinose. Reaction R01473. No gene is listed for this step.

[Reaction sequence 4 (genes listed for only part of it)]
1) D-Mannose => D-Mannose 6-phosphate. Reaction R01326. No gene is listed for this step.
2) D-Mannose 6-phosphate <=> D-Mannose 1-phosphate (R01818, EC 5.4.2.8). Catalysed by mannose-1-phosphate guanylyltransferase / phosphomannomutase: BCB4264_A4381.
3) D-Mannose 1-phosphate <=> GDP-mannose. GTP + D-Mannose 1-phosphate <=> Diphosphate + GDP-mannose (R00885, EC 2.7.7.13). Catalysed by mannose-1-phosphate guanylyltransferase / phosphomannomutase: BCB4264_A4381.

[Further reactions]
1,6-Anhydro-N-acetyl-beta-muramate => N-Acetylmuramic acid 6-phosphate. ATP + 1,6-Anhydro-N-acetyl-beta-muramate + H2O <=> ADP + N-Acetylmuramic acid 6-phosphate (R12755, EC 2.7.1.170). Catalysed by anhydro-N-acetylmuramic acid kinase: BCB4264_A2420.
UDP-glucose <=> UDP-alpha-D-galactose (R00291, EC 5.1.3.2). Catalysed by UDP-glucose 4-epimerase: BCB4264_A0510, galE2 (BCB4264_A5574), galE1 (BCB4264_A5388), BCB4264_A0323.
D-Glucosamine 6-phosphate => D-Fructose 6-phosphate. D-Glucosamine 6-phosphate + H2O <=> D-Fructose 6-phosphate + Ammonia (R00765, EC 3.5.99.6). Catalysed by glucosamine-6-phosphate deaminase: nagB (BCB4264_A4163).
UDP-N-acetyl-alpha-D-glucosamine <=> UDP-N-acetyl-D-mannosamine (R00420, EC 5.1.3.14). Catalysed by UDP-N-acetylglucosamine 2-epimerase (non-hydrolysing): BCB4264_A5320.
Chitin => N-Acetyl-D-glucosamine. Chitin + H2O <=> N-Acetyl-D-glucosamine + Chitin (R01206, EC 3.2.1.14). Catalysed by chitinase: BCB4264_A0450, chi36 (BCB4264_A3824).
N-Acetyl-D-glucosamine 6-phosphate => D-Glucosamine 6-phosphate. N-Acetyl-D-glucosamine 6-phosphate + H2O <=> D-Glucosamine 6-phosphate + Acetate (R02059, EC 3.5.1.25). Catalysed by N-acetylglucosamine-6-phosphate deacetylase: nagA (BCB4264_A4164).
N-Acetyl-D-glucosamine => N-Acetyl-D-glucosamine 6-phosphate. Protein N(pi)-phospho-L-histidine + N-Acetyl-D-glucosamine <=> Protein histidine + N-Acetyl-D-glucosamine 6-phosphate (R05199, EC 2.7.1.193). Catalysed by sugar PTS system EIIA component: BCB4264_A5442; N-acetylglucosamine PTS system EIICBA or EIICB component: BCB4264_A0503.
Chitin => Chitobiose. Chitin + H2O <=> Chitobiose + Chitin (R02334, EC 3.2.1.14). Catalysed by chitinase: BCB4264_A0450, chi36.
N-Acetylmuramic acid 6-phosphate <=> N-Acetyl-D-glucosamine 6-phosphate. (R)-Lactate + N-Acetyl-D-glucosamine 6-phosphate <=> N-Acetylmuramic acid 6-phosphate + H2O (R08555, EC 4.2.1.126). Catalysed by N-acetylmuramic acid 6-phosphate etherase: BCB4264_A0876.
N-Acetylmuramate => N-Acetylmuramic acid 6-phosphate. N-Acetylmuramate + Protein N(pi)-phospho-L-histidine <=> N-Acetylmuramic acid 6-phosphate + Protein histidine (R08559, EC 2.7.1.192). Catalysed by sugar PTS system EIIA component: BCB4264_A5442.
alpha-D-Glucose 6-phosphate <=> beta-D-Fructose 6-phosphate (R02740, EC 5.3.1.9). Catalysed by glucose-6-phosphate isomerase: pgi (BCB4264_A5030).
alpha-D-Glucose 6-phosphate <=> D-Fructose 6-phosphate (R13199, EC 5.3.1.9). Catalysed by glucose-6-phosphate isomerase: pgi.
D-Glucose 1-phosphate <=> ADP-glucose. ATP + D-Glucose 1-phosphate <=> Diphosphate + ADP-glucose (R00948, EC 2.7.7.27). Catalysed by glucose-1-phosphate adenylyltransferase: glgD (BCB4264_A4997), glgC (BCB4264_A4998).
D-Glucose 1-phosphate <=> CDP-glucose. CTP + D-Glucose 1-phosphate <=> Diphosphate + CDP-glucose (R00956, EC 2.7.7.33). Catalysed by glucose-1-phosphate cytidylyltransferase: rfbF (BCB4264_A3373), BCB4264_A3526.
D-Fructose => D-Fructose 6-phosphate. ATP + D-Fructose <=> ADP + D-Fructose 6-phosphate (R00760, EC 2.7.1.4). Catalysed by fructokinase: scrK (BCB4264_A0808).
D-Glucose => alpha-D-Glucose 6-phosphate. Protein N(pi)-phospho-L-histidine + D-Glucose <=> Protein histidine + alpha-D-Glucose 6-phosphate (R02738, EC 2.7.1.199). Catalysed by sugar PTS system EIIA component: BCB4264_A5442; glucose PTS system EIICBA or EIICB component: ptsG (BCB4264_A4159).

[Other genes on the map]
BCB4264_A0509: putative polysaccharide biosynthesis protein [K13015; EC 1.1.1.136]
BCB4264_A3851: FlmA [K15894, K28372; EC 4.2.1.115, 4.2.1.135]
rfbG1 (BCB4264_A3374): CDP-glucose 4,6-dehydratase [K01709; EC 4.2.1.45]
rfbG2 (BCB4264_A3529): CDP-glucose 4,6-dehydratase [K01709; EC 4.2.1.45]

Name of this pathway: Amino sugar and nucleotide sugar metabolism - Bacillus cereus B4264
KEGG pathway bcb00520
Class: Metabolism > Glycan biosynthesis and metabolism

[Modules complete in this genome]
UDP-Glc biosynthesis, Glc => UDP-Glc (M00549)
UDP-GlcNAc biosynthesis, prokaryotes, Fru-6P => UDP-GlcNAc (M00909)
UDP-MurNAc biosynthesis, Fru-6P => UDP-MurNAc (M00995)
